Glycerophospholipid metabolism in Bifidobacterium longum subsp. infantis (strain ATCC 15697 / DSM 20088 / JCM 1222 / NCTC 11817 / S12)
Subsystem of Path2Models BMID000000141693, a genome-scale metabolic model of Bifidobacterium longum subsp. infantis (strain ATCC 15697 / DSM 20088 / JCM 1222 / NCTC 11817 / S12). It holds 9 reactions and 6 genes.
The model assigns no subsystems; reactions are grouped by the KEGG pathway of their KEGG reaction, so a group may be only a fragment of its pathway. Arrows are two-way because the pipeline did not curate directions.

reaction | equation | compartment | EC | gene rule | PMID
MNXR2438_i: sn-Glycerol-3-phosphate:NAD+ 2-oxidoreductase | H(+) + NADH(2-) + glycerone phosphate <=> sn-glycerol 3-phosphate(2-) + NAD(+) | intracellular | 1.1.1.261, 1.1.1.8, 1.1.1.94 | Blon_0319 | -
MNXR2439_i: sn-Glycerol-3-phosphate:NADP+ 2-oxidoreductase | H(+) + NADPH + glycerone phosphate <=> NADP(+) + sn-glycerol 3-phosphate(2-) | intracellular | 1.1.1.261, 1.1.1.94 | Blon_0319 | -
MNXR1099_i: CDP-diacylglycerol:sn-glycerol-3-phosphate 3-phosphatidyltransferase | H(+) + CMP + 3-(3-sn-phosphatidyl)-sn-glycerol 1-phosphate <=> a CDP-diacylglycerol + sn-glycerol 3-phosphate(2-) | intracellular | 2.7.8.5 | Blon_0945 or Blon_1365 | -
MNXR5890_i: CTP:phosphatidate cytidyltransferase | H(+) + diphosphate(3-) + a CDP-diacylglycerol <=> H(+) + a 1,2-diacylglycerol-3-phosphate + CTP(3-) | intracellular | 2.7.7.41 | Blon_1060 | -
MNXR7806_i: acyl-CoA:1-acyl-sn-glycerol-3-phosphate 2-O-acyltransferase | a 1,2-diacylglycerol-3-phosphate + CoA <=> 1-acyl-sn-glycerol 3-phosphate + acyl-CoA | intracellular | 2.3.1.51 | Blon_0956 | -
MNXR56242_i: 1-Acyl-sn-glycero-3-phosphoethanolamine aldehydohydrolase | H2O + 1-acyl-sn-glycero-3-phosphoethanolamine <=> H(+) + sn-glycero-3-phosphoethanolamine zwitterion + fatty acid anion | intracellular | 3.1.1.5 | Blon_0085 | -
MNXR5602_i: L-2-Lysophosphatidylethanolamine aldehydohydrolase | H2O + 2-acyl-sn-glycero-3-phosphoethanolamine <=> sn-glycero-3-phosphoethanolamine zwitterion + fatty acid anion | intracellular | 3.1.1.5 | Blon_0085 | -
MNXR56382_i: R02744 | H2O + 2-acylglycerophosphocholine <=> H(+) + L-alpha-glycerophosphocholine + fatty acid anion | intracellular | 3.1.1.5 | Blon_0085 | -
MNXR54747_i: 1-Acyl-sn-glycero-3-phosphocholine acylhydrolase | H2O + 1-acylglycerophosphocholine <=> L-alpha-glycerophosphocholine + fatty acid anion | intracellular | 3.1.1.4, 3.1.1.5 | Blon_0085 | -